One subsystem of AGORA2 Escherichia coli KTE212, a genome-scale metabolic model of Escherichia coli KTE212, version 2.01: 12 reactions and 22 genes.

- D-Glutamate <=> 5-Oxo-D-proline + H2O in the cytosol. D-Glutamate hydro-lyase (cyclizing), encoded by A15Y_RS08430.
- D-Glutamate <=> L-glutamate in the cytosol. glutamate racemase (EC 5.1.1.3), encoded by 1181758.3.4347.peg.
- 4-Aminobutanoate + 2-Oxoglutarate <=> L-glutamate + Succinic semialdehyde in the cytosol. 4-aminobutyrate transaminase (EC 2.6.1.19), encoded by A15Y_RS15040 or A15Y_RS08225.
- 2-Oxoglutarate + L-alanine <=> L-glutamate + Pyruvate in the cytosol. L-Alanine Transaminase (EC 2.6.1.2), encoded by 1181758.3.2609.peg.
- ATP + L-glutamate + H+ <=> ADP + L-Glutamyl 1-phosphate in the cytosol. ATP:L-glutamate 1-phosphotransferase, encoded by WP_000111269.1 or A15Y_RS06890.
- ATP + L-glutamate + Ammonium => ADP + L-glutamine + H+ + phosphate in the cytosol. Glutamine Synthetase (EC 6.3.1.2), encoded by 1181758.3.4201_18.peg.
- L-glutamine + H2O => L-glutamate + Ammonium in the cytosol. glutaminase (EC 1.4.1.13, 1.4.7.1, 3.5.1.2, 3.5.1.38, 4.3.3.6, 6.3.4.2, 6.3.5.2, 6.3.5.4, 6.3.5.5), encoded by 1181758.3.1729.peg or 1181758.3.685.peg.
- L-glutamate + H+ => 4-Aminobutanoate + CO2 in the cytosol. Glutamate Decarboxylase (EC 4.1.1.15), encoded by (A15Y_RS03980 or A15Y_RS14280) or (WP_001544281.1 or WP_001300904.1).
- 2 L-glutamate + NADP+ <=> 2-Oxoglutarate + L-glutamine + H+ + NADPH in the cytosol. L-Glutamate:NADP+ oxidoreductase (transaminating) (EC 1.4.1.13), encoded by A15Y_RS05430 and (A15Y_RS05425 or A15Y_RS08370).
- 2-Oxoglutarate + L-glutamine + H+ + NADH => 2 L-glutamate + NAD+ in the cytosol. glutamate synthase (NADH2) (EC 1.4.1.13), encoded by 1181758.3.2762_2.peg or 1181758.3.3181_2.peg or 1181758.3.3531_1.peg or 1181758.3.3532_2.peg.
- 1-Pyrroline-5-carboxylate + 2 H2O + NAD+ => L-glutamate + H+ + NADH in the cytosol. 1-pyrroline-5-carboxylate dehydrogenase (EC 1.5.1.12), encoded by A15Y_RS16490.
- L-Glutamate 5-semialdehyde + H2O + NAD+ => L-glutamate + 2 H+ + NADH in the cytosol. 1-pyrroline-5-carboxylate dehydrogenase (EC 1.5.1.12), encoded by A15Y_RS16490.

Subsystem: Glutamate metabolism